Galactose metabolism in Bombilactobacillus mellis
Subsystem of Lactobacillus mellis strain Hon2 (Tjmoutinho/Lactobacillus), a genome-scale metabolic model of Bombilactobacillus mellis. It holds 13 reactions and 10 genes.
The model file names no subsystems; reactions are grouped by the subsystem or pathway that their identifiers have in BiGG, VMH, KEGG or MetaCyc, so a group may be only a fragment of its pathway.

- UDP-glucose <-> UDP-galactose in the cytosol. UDPglucose 4-epimerase (EC 5.1.3.2), encoded by 1218508_._4_._peg_._1296.
- UTP + D-Galactose 1-phosphate <-> PPi + UDP-galactose in the cytosol. UTP:alpha-D-galactose-1-phosphate uridylyltransferase (EC 2.7.7.10), encoded by 1218508_._4_._peg_._1527 or 1218508_._4_._peg_._1548.
- 6-Phospho-D-galactose <-> D-Tagatose 6-phosphate in the cytosol. D-Galactose 6-phosphate ketol-isomerase (EC 5.3.1.26), encoded by 1218508_._4_._peg_._175.
- UTP + D-Tagatose 6-phosphate <-> UDP + H+ + D-Tagatose 1,6-biphosphate in the cytosol. UTP:D-Tagatose 6-phosphate 1-phosphotransferase (EC 2.7.1.11), encoded by 1218508_._4_._peg_._521.
- CTP + D-Tagatose 6-phosphate <-> H+ + CDP + D-Tagatose 1,6-biphosphate in the cytosol. CTP:D-Tagatose 6-phosphate 1-phosphotransferase (EC 2.7.1.11), encoded by 1218508_._4_._peg_._521.
- ATP + D-Tagatose 6-phosphate <-> ADP + H+ + D-Tagatose 1,6-biphosphate in the cytosol. ATP:D-tagatose-6-phosphate 1-phosphotransferase (EC 2.7.1.11, 2.7.1.144, 2.7.1.56), encoded by 1218508_._4_._peg_._960 or 1218508_._4_._peg_._951 or 1218508_._4_._peg_._521 or 1218508_._4_._peg_._1547.
- ITP + D-Tagatose 6-phosphate <-> H+ + IDP + D-Tagatose 1,6-biphosphate in the cytosol. ITP:D-Tagatose 6-phosphate 1-phosphotransferase (EC 2.7.1.11), encoded by 1218508_._4_._peg_._521.
- NAD + Galactitol 1-phosphate <-> NADH + H+ + D-Tagatose 6-phosphate in the cytosol. Galactitol-1-phosphate:NAD oxidoreductase (EC 1.1.1.-, 1.1.1.251), encoded by 1218508_._4_._peg_._1499 or 1218508_._4_._peg_._1499.
- H2O + Stachyose -> Galactose + Melitose in the cytosol. a-galactosidase (stachyose) (EC 3.2.1.22), encoded by 1218508_._4_._peg_._1340.
- H2O + Melibiose <-> D-Glucose + Galactose in the cytosol. melibiose galactohydrolase (EC 3.2.1.22), encoded by 1218508_._4_._peg_._1340.
- ATP + Galactose <-> ADP + H+ + D-Galactose 1-phosphate in the cytosol. ATP:D-galactose 1-phosphotransferase (EC 2.7.1.6), encoded by 1218508_._4_._peg_._1547.
- H2O + Melitose -> Sucrose + Galactose in the cytosol. Raffinose galactohydrolase (EC 3.2.1.22), encoded by 1218508_._4_._peg_._1340.
- H2O + Manninotriose -> Galactose + Melibiose in the cytosol. rxn03838 (EC 3.2.1.22), encoded by 1218508_._4_._peg_._1340.